1348662.3 (emmamglass/PATHGENN): Streptomycin biosynthesis
Organism: Corynebacterium argentoratense DSM 44202
4 reactions and 5 genes.
The model file names no subsystems; reactions are grouped by the subsystem or pathway that their identifiers have in BiGG, VMH, KEGG or MetaCyc, so a group may be only a fragment of its pathway.
Gene identifiers with a prefix, such as caz:CARG_06765, appear to be sequence matches in KEGG and can belong to other species.

1. Hexokinase (rxn34232_c), EC 2.7.1.1, 2.7.1.2
   D-Glucose + ATP ⇌ ADP + H+ + D-glucose-6-phosphate  (cytosol)
   Genes: caz:CARG_06765

2. Dttp:Alpha-D-Glucose-1-Phosphate Thymidylyltransferase (rxn33715_c), EC 2.7.7.24
   TTP + Glucose-1-phosphate ⇌ dTDPglucose + PPi  (cytosol)
   Genes: caz:CARG_00740 or xyl:ET495_09035

3. Dtdp-Glucose 4,6-Dehydratase (rxn33182_c), EC 4.2.1.46
   dTDPglucose → dTDP-4-oxo-6-deoxy-D-glucose + H2O  (cytosol)
   Genes: caz:CARG_00730

4. Dtdp-4-Dehydrorhamnose Reductase (rxn32259_c), EC 1.1.1.133
   dTDP-4-oxo-L-rhamnose + NADPH + H+ ⇌ dTDP-rhamnose + NADP  (cytosol)
   Genes: aos:AXE84_07825